# Carbon metabolism - Fructilactobacillus hinvesii
KEGG pathway fhin01200
Organism: Fructilactobacillus hinvesii (Prokaryotes > Bacteria > Bacilli > Fructilactobacillus)
Genes are placed on KEGG's reference pathway by orthology. The organism may not use every step.
Class: Pathway map

Carbon metabolism is the most basic aspect of life. This map presents an overall view of central carbon metabolism, where the number of carbons is shown for each compound denoted by a circle, excluding a cofactor (CoA, CoM, THF, or THMPT) that is replaced by an asterisk. The map contains carbon utilization pathways of glycolysis (map00010), pentose phosphate pathway (map00030), and citrate cycle (map00020), and six known carbon fixation pathways (map00710 and map00720) as well as some pathways of methane metabolism (map00680). The six carbon fixation pathways are: (1) reductive pentose phosphate cycle (Calvin cycle) in plants and cyanobacteria that perform oxygenic photosynthesis, (2) reductive citrate cycle in photosynthetic green sulfur bacteria and some chemolithoautotrophs, (3) 3-hydroxypropionate bi-cycle in photosynthetic green nonsulfur bacteria, two variants of 4-hydroxybutyrate pathways in Crenarchaeota called (4) hydroxypropionate-hydroxybutyrate cycle and (5) dicarboxylate-hydroxybutyrate cycle, and (6) reductive acetyl-CoA pathway in methanogenic bacteria.

## Glycolysis, core module involving three-carbon compounds (module M00002, complete in this genome)
1) Glycerone phosphate <=> D-Glyceraldehyde 3-phosphate. D-Glyceraldehyde 3-phosphate <=> Glycerone phosphate (R01015, EC 5.3.1.1). Catalysed by triosephosphate isomerase (TIM): tpiA (M3M39_06725).
2) D-Glyceraldehyde 3-phosphate <=> 3-Phospho-D-glyceroyl phosphate. D-Glyceraldehyde 3-phosphate + Orthophosphate + NAD+ <=> 3-Phospho-D-glyceroyl phosphate + NADH + H+ (R01061, EC 1.2.1.12). Catalysed by glyceraldehyde 3-phosphate dehydrogenase (phosphorylating): gap (M3M39_06735).
3) 3-Phospho-D-glyceroyl phosphate <=> 3-Phospho-D-glycerate. ATP + 3-Phospho-D-glycerate <=> ADP + 3-Phospho-D-glyceroyl phosphate (R01512, EC 2.7.2.3). Catalysed by phosphoglycerate kinase: M3M39_06730.
4) 3-Phospho-D-glycerate <=> 2-Phospho-D-glycerate. 2-Phospho-D-glycerate <=> 3-Phospho-D-glycerate (R01518, EC 5.4.2.11). Catalysed by 2,3-bisphosphoglycerate-dependent phosphoglycerate mutase: M3M39_00025, M3M39_07100.
5) 2-Phospho-D-glycerate <=> Phosphoenolpyruvate. 2-Phospho-D-glycerate <=> Phosphoenolpyruvate + H2O (R00658, EC 4.2.1.11). Catalysed by enolase 1/2/3: eno (M3M39_06720).
6) Phosphoenolpyruvate => Pyruvate. ATP + Pyruvate <=> ADP + Phosphoenolpyruvate (R00200, EC 2.7.1.40). Catalysed by pyruvate kinase: pyk (M3M39_04570).

## Pentose phosphate pathway, oxidative phase, glucose-6P => ribulose-5P (module M00006, complete in this genome)
1) beta-D-Glucose 6-phosphate => D-Glucono-1,5-lactone 6-phosphate. beta-D-Glucose 6-phosphate + NADP+ <=> D-Glucono-1,5-lactone 6-phosphate + NADPH + H+ (R02736, EC 1.1.1.363, 1.1.1.49). Catalysed by glucose-6-phosphate 1-dehydrogenase: zwf (M3M39_00940). Alternatively: beta-D-Glucose 6-phosphate + NAD+ <=> D-Glucono-1,5-lactone 6-phosphate + NADH + H+ (R10907, EC 1.1.1.363). Catalysed by glucose-6-phosphate 1-dehydrogenase: zwf.
2) D-Glucono-1,5-lactone 6-phosphate => 6-Phospho-D-gluconate. D-Glucono-1,5-lactone 6-phosphate + H2O <=> 6-Phospho-D-gluconate (R02035, EC 3.1.1.31). Catalysed by 6-phosphogluconolactonase: M3M39_06640.
3) 6-Phospho-D-gluconate => D-Ribulose 5-phosphate. 6-Phospho-D-gluconate + NADP+ <=> D-Ribulose 5-phosphate + CO2 + NADPH + H+ (R01528, EC 1.1.1.44). Catalysed by 6-phosphogluconate dehydrogenase: gndA (M3M39_00945). Alternatively: 6-Phospho-D-gluconate + NAD+ <=> D-Ribulose 5-phosphate + CO2 + NADH + H+ (R10221, EC 1.1.1.343). Catalysed by 6-phosphogluconate dehydrogenase: gndA.

## Pentose phosphate pathway, archaea, fructose-6P => ribose-5P (module M00580, complete in this genome)
1) D-Fructose 6-phosphate <=> D-arabino-Hex-3-ulose 6-phosphate. D-arabino-Hex-3-ulose 6-phosphate <=> D-Fructose 6-phosphate (R05339, EC 5.3.1.27). Catalysed by 6-phospho-3-hexuloisomerase: M3M39_06520.
2) D-arabino-Hex-3-ulose 6-phosphate <=> D-Ribulose 5-phosphate. D-Ribulose 5-phosphate + Formaldehyde <=> D-arabino-Hex-3-ulose 6-phosphate (R05338, EC 4.1.2.43). Catalysed by 3-hexulose-6-phosphate synthase: hxlA (M3M39_06525).
3) D-Ribulose 5-phosphate <=> D-Ribose 5-phosphate. D-Ribose 5-phosphate <=> D-Ribulose 5-phosphate (R01056, EC 5.3.1.6). Catalysed by ribose 5-phosphate isomerase A: rpiA (M3M39_07090).

## Phosphate acetyltransferase-acetate kinase pathway, acetyl-CoA => acetate (module M00579, complete in this genome)
1) Acetyl-CoA <=> Acetyl phosphate. Acetyl-CoA + Orthophosphate <=> CoA + Acetyl phosphate (R00230, EC 2.3.1.8). Catalysed by phosphate acetyltransferase: pta (M3M39_06695).
2) Acetyl phosphate <=> Acetate. ATP + Acetate <=> ADP + Acetyl phosphate (R00315, EC 2.7.2.1). Catalysed by acetate kinase: M3M39_05900.

## Glycolysis (Embden-Meyerhof pathway), glucose => pyruvate (module M00001, partly present)
1) alpha-D-Glucose => alpha-D-Glucose 6-phosphate. ATP + alpha-D-Glucose <=> ADP + alpha-D-Glucose 6-phosphate (R01786, EC 2.7.1.2). Catalysed by glucokinase: M3M39_05465.
2) alpha-D-Glucose 6-phosphate <=> D-Fructose 6-phosphate (R13199, EC 5.3.1.9). Catalysed by glucose-6-phosphate isomerase: M3M39_06480.
3) D-Fructose 6-phosphate => D-Fructose 1,6-bisphosphate. Reaction R00756 or R05805. No gene is listed for this step.
4) D-Fructose 1,6-bisphosphate <=> Glycerone phosphate + D-Glyceraldehyde 3-phosphate (R01068, EC 4.1.2.13). Catalysed by fructose-bisphosphate aldolase, class II: M3M39_01045.
5) Glycerone phosphate <=> D-Glyceraldehyde 3-phosphate. Reaction R01015 (tpiA), as in step 1 of module M00002.
6) D-Glyceraldehyde 3-phosphate <=> 3-Phospho-D-glyceroyl phosphate. Reaction R01061 (gap), as in step 2 of module M00002.
7) 3-Phospho-D-glyceroyl phosphate <=> 3-Phospho-D-glycerate. Reaction R01512 (M3M39_06730), as in step 3 of module M00002.
8) 3-Phospho-D-glycerate <=> 2-Phospho-D-glycerate. Reaction R01518 (M3M39_00025, M3M39_07100), as in step 4 of module M00002.
9) 2-Phospho-D-glycerate <=> Phosphoenolpyruvate. Reaction R00658 (eno), as in step 5 of module M00002.
10) Phosphoenolpyruvate => Pyruvate. Reaction R00200 (pyk), as in step 6 of module M00002.

## Reductive pentose phosphate cycle (Calvin cycle) (module M00165, partly present)
1) CO2 + D-Ribulose 1,5-bisphosphate => 3-Phospho-D-glycerate. Reaction R00024. No gene is listed for this step.
2) 3-Phospho-D-glycerate <=> 3-Phospho-D-glyceroyl phosphate. Reaction R01512 (M3M39_06730), as in step 3 of module M00002.
3) 3-Phospho-D-glyceroyl phosphate <=> D-Glyceraldehyde 3-phosphate. Reaction R01061 (gap), as in step 2 of module M00002.
4) D-Glyceraldehyde 3-phosphate <=> Glycerone phosphate. Reaction R01015 (tpiA), as in step 1 of module M00002.
5) D-Glyceraldehyde 3-phosphate + Glycerone phosphate <=> D-Fructose 1,6-bisphosphate. Reaction R01068 (M3M39_01045), as in step 4 of module M00001.
6) D-Fructose 1,6-bisphosphate => D-Fructose 6-phosphate. Reaction R00762. No gene is listed for this step.
7) D-Fructose 6-phosphate + D-Glyceraldehyde 3-phosphate <=> D-Erythrose 4-phosphate + D-Xylulose 5-phosphate. Reaction R01067. No gene is listed for this step.
8) D-Erythrose 4-phosphate + Glycerone phosphate => Sedoheptulose 1,7-bisphosphate. Sedoheptulose 1,7-bisphosphate <=> Glycerone phosphate + D-Erythrose 4-phosphate (R01829, EC 4.1.2.13). Catalysed by fructose-bisphosphate aldolase, class II: M3M39_01045.
9) From the product of step 7: D-Erythrose 4-phosphate + D-Fructose 6-phosphate <=> Sedoheptulose 7-phosphate + D-Glyceraldehyde 3-phosphate. Reaction R08575. No gene is listed for this step.
10) From the product of step 8: Sedoheptulose 1,7-bisphosphate => Sedoheptulose 7-phosphate. Reaction R01845. No gene is listed for this step.
11) Sedoheptulose 7-phosphate + D-Glyceraldehyde 3-phosphate <=> D-Ribose 5-phosphate + D-Xylulose 5-phosphate. Reaction R01641. No gene is listed for this step.
12) D-Ribose 5-phosphate <=> D-Ribulose 5-phosphate. Reaction R01056 (rpiA), as in step 3 of module M00580.
13) From the product of step 11: D-Xylulose 5-phosphate <=> D-Ribulose 5-phosphate. D-Ribulose 5-phosphate <=> D-Xylulose 5-phosphate (R01529, EC 5.1.3.1). Catalysed by ribulose-phosphate 3-epimerase: rpe (M3M39_05340).
14) D-Ribulose 5-phosphate => D-Ribulose 1,5-bisphosphate. Reaction R01523. No gene is listed for this step.

## Further reactions
  Acetyl-CoA => Malonyl-CoA. ATP + Acetyl-CoA + HCO3- <=> ADP + Orthophosphate + Malonyl-CoA (R00742, EC 6.4.1.2). Catalysed by acetyl-CoA carboxylase, biotin carboxylase subunit: M3M39_00360; acetyl-CoA carboxylase carboxyl transferase subunit alpha: M3M39_00350; acetyl-CoA carboxylase carboxyl transferase subunit beta: M3M39_00355; acetyl-CoA carboxylase biotin carboxyl carrier protein: M3M39_00370.
  Fumarate <=> (S)-Malate. (S)-Malate <=> Fumarate + H2O (R01082, EC 4.2.1.2). Catalysed by fumarate hydratase, class II: M3M39_00415.
  Acetoacetyl-CoA <=> Acetyl-CoA. 2 Acetyl-CoA <=> CoA + Acetoacetyl-CoA (R00238, EC 2.3.1.9). Catalysed by acetyl-CoA C-acetyltransferase: M3M39_01645.
  Hydrogen peroxide => Oxygen. 2 Hydrogen peroxide <=> Oxygen + 2 H2O (R00009, EC 1.11.1.6). Catalysed by catalase: M3M39_01055.
  Glycine => L-Serine. 5,10-Methylenetetrahydrofolate + Glycine + H2O <=> Tetrahydrofolate + L-Serine (R00945, EC 2.1.2.1). Catalysed by glycine hydroxymethyltransferase: M3M39_02545, M3M39_06290.
  (S)-Malate <=> Pyruvate. (S)-Malate + NAD+ <=> Pyruvate + CO2 + NADH + H+ (R00214, EC 1.1.1.38). Catalysed by malate dehydrogenase (oxaloacetate-decarboxylating): M3M39_01325.
  Formate + Tetrahydrofolate => 10-Formyltetrahydrofolate. Tetrahydrofolate + Formate + ATP <=> ADP + Orthophosphate + 10-Formyltetrahydrofolate (R00943, EC 6.3.4.3). Catalysed by formate--tetrahydrofolate ligase: M3M39_02875.
  10-Formyltetrahydrofolate => 5,10-Methenyltetrahydrofolate. 5,10-Methenyltetrahydrofolate + H2O <=> 10-Formyltetrahydrofolate + H+ (R01655, EC 3.5.4.9). Catalysed by methylenetetrahydrofolate dehydrogenase (NADP+) / methenyltetrahydrofolate cyclohydrolase: M3M39_05405.
  5,10-Methenyltetrahydrofolate => 5,10-Methylenetetrahydrofolate. 5,10-Methylenetetrahydrofolate + NADP+ <=> 5,10-Methenyltetrahydrofolate + NADPH (R01220, EC 1.5.1.5). Catalysed by methylenetetrahydrofolate dehydrogenase (NADP+) / methenyltetrahydrofolate cyclohydrolase: M3M39_05405.
  5,10-Methylenetetrahydrofolate => 5-Methyltetrahydrofolate. 5-Methyltetrahydrofolate + NAD+ <=> 5,10-Methylenetetrahydrofolate + NADH + H+ (R07168, EC 1.5.1.54). Catalysed by methylenetetrahydrofolate reductase (NADH): M3M39_00840.
  3-Phospho-D-glycerate => 3-Phosphonooxypyruvate. 3-Phospho-D-glycerate + NAD+ <=> 3-Phosphonooxypyruvate + NADH + H+ (R01513, EC 1.1.1.95). Catalysed by D-3-phosphoglycerate dehydrogenase / 2-oxoglutarate reductase: M3M39_03415.
  D-Ribose 5-phosphate <=> 5-Phospho-alpha-D-ribose 1-diphosphate. ATP + D-Ribose 5-phosphate <=> AMP + 5-Phospho-alpha-D-ribose 1-diphosphate (R01049, EC 2.7.6.1). Catalysed by ribose-phosphate pyrophosphokinase: M3M39_03905, M3M39_07325.
  alpha-D-Glucose 6-phosphate <=> beta-D-Fructose 6-phosphate (R02740, EC 5.3.1.9). Catalysed by glucose-6-phosphate isomerase: M3M39_06480.
  D-Gluconic acid => 6-Phospho-D-gluconate. ATP + D-Gluconic acid <=> ADP + 6-Phospho-D-gluconate (R01737, EC 2.7.1.12). Catalysed by gluconokinase: gntK (M3M39_03380).
  Links beta-D-Glucose and D-Glucono-1,5-lactone. beta-D-Glucose + NAD+ <=> D-Glucono-1,5-lactone + NADH + H+ (R01520, EC 1.1.1.47). Catalysed by glucose 1-dehydrogenase: M3M39_00740.
  Links beta-D-Glucose and D-Glucono-1,5-lactone. beta-D-Glucose + NADP+ <=> D-Glucono-1,5-lactone + NADPH + H+ (R01521, EC 1.1.1.47). Catalysed by glucose 1-dehydrogenase: M3M39_00740.

## Modules complete in this genome
  Glycolysis, core module involving three-carbon compounds (M00002)
  PRPP biosynthesis, ribose-5P => PRPP (M00005)
  Pentose phosphate pathway, oxidative phase, glucose-6P => ribulose-5P (M00006)
  Phosphate acetyltransferase-acetate kinase pathway, acetyl-CoA => acetate (M00579)
  Pentose phosphate pathway, archaea, fructose-6P => ribose-5P (M00580)
